242619.8 (emmamglass/PATHGENN): Terpenoid backbone biosynthesis
Organism: Porphyromonas gingivalis W83
11 reactions and 10 genes.
The model file names no subsystems; reactions are grouped by the subsystem or pathway that their identifiers have in BiGG, VMH, KEGG or MetaCyc, so a group may be only a fragment of its pathway.
Gene identifiers with a prefix, such as pgi:PG_0952, appear to be sequence matches in KEGG and can belong to other species.

reaction | equation | compartment | EC | gene rule | PMID
(E)-4-hydroxy-3-methylbut-2-en-1-yl-diphosphate:oxidized ferredoxin | 2-C-methyl-D-erythritol2-4-cyclodiphosphate + 2 H+ + 2 Reducedferredoxin ⇌ H2O + 1-Hydroxy-2-methyl-2-butenyl 4-diphosphate + 2 Oxidizedferredoxin | cytosol | 1.17.7.1 | pgi:PG_0952 | -
(E)-4-hydroxy-3-methylbut-2-en-1-yl diphosphate reductase | 1-Hydroxy-2-methyl-2-butenyl 4-diphosphate + NADH + H+ → H2O + NAD + DMAPP | cytosol | 1.17.1.2 | piv:NCTC13079_00754 or pgi:PG_0604 or pgi:PG_1503 | -
(2E,6E)-farnesyl diphosphate synthetase | DMAPP + Isopentenyldiphosphate → PPi + H+ + Geranyldiphosphate | cytosol | 2.5.1.1 | pgi:PG_0784 | -
(2E,6E)-farnesyl diphosphate synthase | Isopentenyldiphosphate + Geranyldiphosphate → Farnesyldiphosphate + PPi + H+ | cytosol | 2.5.1.10 | pgi:PG_0784 | -
Trans,Trans-Farnesyl-Diphosphate:Isopentenyl-Diphosphate Farnesyltranstransferase | Isopentenyldiphosphate + Farnesyldiphosphate → Geranylgeranyl diphosphate + PPi + H+ | cytosol | 2.5.1.29 | pgi:PG_0784 | -
(2E,6E)-Farnesyl-Diphosphate:Isopentenyl-Diphosphate Farnesyltranstransferase (Adding 5 Isopentenyl Units) | 5 Isopentenyldiphosphate + Farnesyldiphosphate → 5 PPi + 5 H+ + Farnesylfarnesylgeraniol | cytosol | 2.5.1.90 | pgi:PG_1998 | -
(E)-4-hydroxy-3-methylbut-2-en-1-yl diphosphate reductase | NADPH + H+ + 1-Hydroxy-2-methyl-2-butenyl 4-diphosphate → H2O + NADP + Isopentenyldiphosphate | cytosol | 1.17.1.2 | piv:NCTC13079_00754 or pgi:PG_0604 or pgi:PG_1503 | -
Di-Trans,Poly-Cis-Decaprenyl-Diphosphate:Isopentenyl-Diphosphate | trans,trans,cis-Geranylgeranyl diphosphate + 7 Isopentenyldiphosphate → 7 PPi + 7 H+ + Bactoprenyl diphosphate | cytosol | 2.5.1.31 | pgi:PG_0190 | -
Cdp-Me Kinase | 4--cytidine5-diphospho-2-C-methyl-D-erythritol + ATP ⇌ 2-phospho-4--cytidine5-diphospho-2-C-methyl-D-erythritol + ADP + H+ | cytosol | 2.7.1.148 | pgi:PG_0935 | -
1-Deoxy-D-xylulose-5-phosphate isomeroreductase | 2-C-methyl-D-erythritol4-phosphate + NADP ⇌ NADPH + H+ + 1-deoxy-D-xylulose5-phosphate | cytosol | 1.1.1.267 | pgi:PG_1364 | -
2-C-methyl-D-erythritol 2,4-cyclodiphosphate synthase | CMP + 2-C-methyl-D-erythritol2-4-cyclodiphosphate → 2-phospho-4--cytidine5-diphospho-2-C-methyl-D-erythritol | cytosol | 4.6.1.12 | pgi:PG_0028 | -

Genes: pgi:PG_0784, piv:NCTC13079_00754, pgi:PG_0604, pgi:PG_1503, pgi:PG_1998, pgi:PG_0952, pgi:PG_0935, pgi:PG_1364, pgi:PG_0190, pgi:PG_0028